Cardiolipin Biosynthesis CL(18:4(6Z,9Z,12Z,15Z)/20:4(5Z,8Z,11Z,14Z)/16:1(9Z)/18:1(9Z)) (SMP0335568)

Organism: Mus musculus
Category: Metabolite Pathway / Metabolic

Summary
Cardiolipin (CL) is an important component of the inner mitochondrial membrane where it constitutes about 20% of the total lipid composition. It is essential for the optimal function of numerous enzymes that are involved in mitochondrial energy metabolism (Wikipedia). Cardiolipin biosynthesis occurs mainly in the mitochondria, but there also exists an alternative synthesis route for CDP-diacylglycerol that takes place in the endoplasmic reticulum. This second route may supplement this pathway. All membrane-localized enzymes are coloured dark green in the image. First, dihydroxyacetone phosphate (or glycerone phosphate) from glycolysis is used by the cytosolic enzyme glycerol-3-phosphate dehydrogenase [NAD(+)] to synthesize sn-glycerol 3-phosphate. Second, the mitochondrial outer membrane enzyme glycerol-3-phosphate acyltransferase esterifies an acyl-group to the sn-1 position of sn-glycerol 3-phosphate to form 1-acyl-sn-glycerol 3-phosphate (lysophosphatidic acid or LPA). Third, the enzyme 1-acyl-sn-glycerol-3-phosphate acyltransferase converts LPA into phosphatidic acid (PA or 1,2-diacyl-sn-glycerol 3-phosphate) by esterifying an acyl-group to the sn-2 position of the glycerol backbone. PA is then transferred to the inner mitochondrial membrane to continue cardiolipin synthesis. Fourth, magnesium-dependent phosphatidate cytidylyltransferase catalyzes the conversion of PA into CDP-diacylglycerol. Fifth, CDP-diacylglycerol--glycerol-3-phosphate 3-phosphatidyltransferase synthesizes phosphatidylglycerophosphate (PGP). Sixth, phosphatidylglycerophosphatase and protein-tyrosine phosphatase dephosphorylates PGP to form phosphatidylglycerol (PG). Last, cardiolipin synthase catalyzes the synthesis of cardiolipin by transferring a phosphatidyl group from a second CDP-diacylglycerol to PG. It requires a divalent metal cation cofactor.

Proteins
Glycerol-3-phosphate dehydrogenase [NAD(+)], cytoplasmic (Gpd1, P13707); Glycerol-3-phosphate dehydrogenase [NAD(+)], cytoplasmic (Gpd1, Q5DTS5); 1-Acyl-sn-glycerol-3-phosphate acyltransferase epsilon (Agpat5, Q9D1E8); 1-acyl-sn-glycerol-3-phosphate acyltransferase epsilon (Agpat5, Q8CGN6); Phosphatidate cytidylyltransferase 2 (Cds2, Q99L43); Phosphatidate cytidylyltransferase 2 (Cds2, Q6NSU1); CDP-diacylglycerol--glycerol-3-phosphate 3-phosphatidyltransferase, mitochondrial (Pgs1, Q8BHF7); CDP-diacylglycerol--glycerol-3-phosphate 3-phosphatidyltransferase, mitochondrial (Pgs1, Q8R4R7); Phosphatidylglycerophosphatase and protein-tyrosine phosphatase 1 (Ptpmt1, Q66GT5); Phosphatidylglycerophosphatase and protein-tyrosine phosphatase 1 (Ptpmt1, Q9D622); Glycerol-3-phosphate acyltransferase; Cardiolipin synthase

Genes in the diagram
Gpam, Crls1

Metabolites
Arachidonyl-CoA; CDP-DG(16:1(9Z)/18:1(9Z)); Coenzyme A; Cytidine monophosphate; Cytidine triphosphate; Dihydroxyacetone phosphate; Glycerol 3-phosphate; Hydrogen Ion; LysoPA(18:4(6Z,9Z,12Z,15Z)/0:0); NAD; NADH; PA(18:4(6Z,9Z,12Z,15Z)/20:4(5Z,8Z,11Z,14Z)); PG(16:0/16:0); Phosphate; Pyrophosphate; Stearidonoyl-CoA; Water

Reactions among these elements
1. Dihydroxyacetone phosphate + NADH => Glycerol 3-phosphate + NAD; catalyst: Glycerol-3-phosphate dehydrogenase [NAD(+)], cytoplasmic (Gpd1)
2. Stearidonoyl-CoA + Glycerol 3-phosphate => Coenzyme A + LysoPA(18:4(6Z,9Z,12Z,15Z)/0:0); catalyst: Glycerol-3-phosphate acyltransferase (Gpam)
3. LysoPA(18:4(6Z,9Z,12Z,15Z)/0:0) + Arachidonyl-CoA => Coenzyme A + PA(18:4(6Z,9Z,12Z,15Z)/20:4(5Z,8Z,11Z,14Z)); catalyst: 1-Acyl-sn-glycerol-3-phosphate acyltransferase epsilon

References
PMID 3027100, PMID 3755721, PMID 3015943, PMID 1721057, PMID 16682971, PMID 16141072